Glyoxylate and dicarboxylate metabolism in an organism or community that the file does not name
Subsystem of Cellulomonas_SEED_model (itsamit/GCM), a genome-scale metabolic model of an organism or community that the file does not name. It holds 7 reactions and 8 genes.
The model file names no subsystems; reactions are grouped by the subsystem or pathway that their identifiers have in BiGG, VMH, KEGG or MetaCyc, so a group may be only a fragment of its pathway.

- Isocitrate <=> Succinate + Glyoxalate in the cytosol_0. isocitrate glyoxylate lyase succinate forming (EC 4.1.3.1), encoded by fig|6666666.1000126.peg.3580.
- 4-Hydroxy-2-oxoglutarate <=> Pyruvate + Glyoxalate in the cytosol_0. 4 hydroxy 2 oxoglutarate glyoxylate lyase pyruvate forming (EC 4.1.3.16, 4.1.3.42), encoded by (fig|6666666.1000126.peg.2304 and fig|6666666.1000126.peg.2304) or fig|6666666.1000126.peg.2304.
- CO2 + 2-Hydroxy-3-oxoadipate <=> 2-Oxoglutarate + Glyoxalate + H+ in the cytosol_0. 2 oxoglutarate glyoxylate succinaldehydetransferase decarboxylating (EC 2.2.1.5), encoded by fig|6666666.1000126.peg.2040.
- L-erythro-3-Methylmalyl-CoA <=> H2O + Mesaconyl-CoA in the cytosol_0. rxn03440 (EC 4.2.1.148), encoded by fig|6666666.1000126.peg.1165.
- H2O + 10-Formyltetrahydrofolate => Formate + H+ + Tetrahydrofolate in the cytosol_0. 10-Formyltetrahydrofolate amidohydrolase (EC 3.5.1.10), encoded by fig|6666666.1000126.peg.1811.
- NAD + Glycine + Tetrahydrofolate <=> NADH + CO2 + NH3 + 5-10-Methylenetetrahydrofolate in the cytosol_0. glycine synthase (EC 1.4.4.2, 1.8.1.4, 2.1.2.10), encoded by fig|6666666.1000126.peg.2973.
- H2O + 2-Phosphoglycolate => Phosphate + Glycolate in the cytosol_0. 2-Phosphoglycolate phosphohydrolase (EC 3.1.3.18), encoded by fig|6666666.1000126.peg.538 or fig|6666666.1000126.peg.540.